A KEGG organism pathway
Organism: Buchnera aphidicola LL01 (Acyrthosiphon pisum) (Prokaryotes > Bacteria > Enterobacteria > Buchnera)
Genes are placed on KEGG's reference pathway by orthology. The organism may not use every step.

[Genes]
- mraY (CWO_01130): phospho-N-acetylmuramoyl-pentapeptide-transferase [K01000; EC 2.7.8.13]
- murG (CWO_01115): undecaprenyldiphospho-muramoylpentapeptide beta-N-acetylglucosaminyltransferase [K02563; EC 2.4.1.227]

This pathway is Vancomycin resistance - Buchnera aphidicola LL01 (Acyrthosiphon pisum).
KEGG pathway bua01502
Class: Human Diseases > Drug resistance: antimicrobial
